A KEGG organism pathway
Organism: Helicobacter pylori PeCan18 (Prokaryotes > Bacteria > Campylobacterota > Helicobacter)
Genes are placed on KEGG's reference pathway by orthology. The organism may not use every step.

Genes
* ddl (HPPC18_03625): D-alanyl-alanine synthetase A [K01921; EC 6.3.2.4]
* HPPC18_04630: alanine racemase [K01775; EC 5.1.1.1]
* HPPC18_03635: D-alanyl-D-alanine-adding enzyme [K01929; EC 6.3.2.10]
* mraY (HPPC18_02350): phospho-N-acetylmuramoyl-pentapeptide-transferase [K01000; EC 2.7.8.13]
* murG (HPPC18_05740): undecaprenyldiphospho-muramoylpentapeptide beta-N-acetylglucosaminyltransferase [K02563; EC 2.4.1.227]

Name of this pathway: Vancomycin resistance - Helicobacter pylori PeCan18
KEGG pathway hca01502
Class: Human Diseases > Drug resistance: antimicrobial
